SRR9205599.asm1 (Gibbons-Lab/2021_microbiome_course_data): Transport, extracellular
Organism: an organism or community that the file does not name
42 reactions and 29 genes.
The model file names no subsystems; reactions are grouped by the subsystem or pathway that their identifiers have in BiGG, VMH, KEGG or MetaCyc, so a group may be only a fragment of its pathway.

1. L arabinitol transport via passive diffusion
   L Arabinitol [extracellular space] <-> L Arabinitol [cytosol]

2. Acetaldehyde reversible transport
   Acetaldehyde [extracellular space] <-> Acetaldehyde [cytosol]
   Genes: none (spontaneous)

3. N-acetylneuraminate proton symport
   N-Acetylneuraminate [extracellular space] + H+ [extracellular space] -> N-Acetylneuraminate [cytosol] + H+ [cytosol]

4. L alanine reversible transport via proton symport
   L-Alanine [extracellular space] + H+ [extracellular space] -> L-Alanine [cytosol] + H+ [cytosol]
   Genes: k141_90_64

5. Alanine-Sodium symporter
   L-Alanine [extracellular space] + Sodium [extracellular space] -> L-Alanine [cytosol] + Sodium [cytosol]
   Genes: k141_116_25 or k141_90_64

6. L-asparagine transport in via sodium symport
   L-Asparagine [extracellular space] + Sodium [extracellular space] -> L-Asparagine [cytosol] + Sodium [cytosol]
   Genes: k141_116_25

7. Benzoate transport (diffusion)
   Benzoate [extracellular space] <-> Benzoate [cytosol]
   Genes: none (spontaneous)

8. CAATPS
   ATP [cytosol] + 2 Calcium [cytosol] + H2O [cytosol] -> ADP [cytosol] + 2 Calcium [extracellular space] + H+ [extracellular space] + Phosphate [cytosol]
   Genes: k141_33_48

9. CO2 transporter via diffusion
   CO2 [extracellular space] <-> CO2 [cytosol]
   Genes: none (spontaneous)

10. Deoxyribose transport via ABC system
   ATP [cytosol] + Deoxyribose [extracellular space] + H2O [cytosol] -> ADP [cytosol] + Deoxyribose [cytosol] + H+ [cytosol] + Phosphate [cytosol]
   Genes: k141_126_28

11. D lactate transport via proton symport
   H+ [extracellular space] + D-Lactate [extracellular space] -> H+ [cytosol] + D-Lactate [cytosol]
   Genes: k141_100_31

12. Iron  II  transport
   Fe2+ [extracellular space] -> Fe2+ [cytosol]
   Genes: k141_100_226 or k141_105_30 or k141_126_38 or k141_90_69

13. Glycoaldehydye reversible transport
   Glycolaldehyde [extracellular space] <-> Glycolaldehyde [cytosol]

14. D-glucose transport in via proton symport
   D-Glucose [extracellular space] + H+ [extracellular space] -> D-Glucose [cytosol] + H+ [cytosol]
   Genes: k141_126_178 or k141_39_116

15. Glyceraldehyde facilitated diffusion
   D-Glyceraldehyde [extracellular space] <-> D-Glyceraldehyde [cytosol]
   Genes: k141_109_1

16. Glycolate transport via diffusion
   Glycolate [extracellular space] <-> Glycolate [cytosol]

17. Glycolate transport via proton symport, reversible
   Glycolate [extracellular space] + H+ [extracellular space] -> Glycolate [cytosol] + H+ [cytosol]
   Genes: k141_100_31

18. Glycerol transport via channel
   Glycerol [cytosol] <-> Glycerol [extracellular space]
   Genes: k141_106_141 or k141_109_1

19. Glycine reversible transport via proton symport
   Glycine [extracellular space] + H+ [extracellular space] -> Glycine [cytosol] + H+ [cytosol]
   Genes: k141_90_64

20. Glycine transport via sodium symport
   Glycine [extracellular space] + Sodium [extracellular space] -> Glycine [cytosol] + Sodium [cytosol]
   Genes: k141_116_25

21. Guanine transport
   Guanine [extracellular space] <-> Guanine [cytosol]
   Genes: k141_154_362

22. H2O transport via diffusion
   H2O [extracellular space] <-> H2O [cytosol]
   Genes: k141_106_141 or k141_109_1 or k141_154_164 or k141_39_116 (can also be spontaneous)

23. Potassium reversible transport  via proton symport
   H+ [extracellular space] + Potassium [extracellular space] -> H+ [cytosol] + Potassium [cytosol]
   Genes: k141_4_65 or (k141_48_54 and k141_4_65)

24. Lactose transport via proton symport
   H+ [extracellular space] + Lactose [extracellular space] -> H+ [cytosol] + Lactose [cytosol]

25. L lactate reversible transport via proton symport
   H+ [extracellular space] + L-Lactate [extracellular space] -> H+ [cytosol] + L-Lactate [cytosol]
   Genes: k141_100_31

26. D mannose transport in via proton symport
   H+ [extracellular space] + D-Mannose [extracellular space] -> H+ [cytosol] + D-Mannose [cytosol]
   Genes: k141_39_39

27. Sodium transport (uniport)
   Sodium [extracellular space] -> Sodium [cytosol]
   Genes: k141_39_116 or k141_39_127

28. Sodium proton antiporter  HNA is 11
   H+ [extracellular space] + Sodium [cytosol] -> H+ [cytosol] + Sodium [extracellular space]
   Genes: k141_158_56 or k141_36_57 or k141_52_17

29. Ammonia reversible transport
   Ammonium [extracellular space] <-> Ammonium [cytosol]
   Genes: k141_48_61

30. NO transport (diffusion)
   Nitric oxide [extracellular space] <-> Nitric oxide [cytosol]

31. Phenylacetaldehyde transport  extracellular
   Phenylacetaldehyde [cytosol] <-> Phenylacetaldehyde [extracellular space]

32. Heme transport
   Protoheme [extracellular space] <-> Protoheme [cytosol]

33. Phosphate reversible transport via symport
   H+ [extracellular space] + Phosphate [extracellular space] -> H+ [cytosol] + Phosphate [cytosol]
   Genes: k141_4_35

34. L proline reversible transport via proton symport
   H+ [extracellular space] + L-Proline [extracellular space] -> H+ [cytosol] + L-Proline [cytosol]
   Genes: k141_80_61

35. Na+/Proline-L symporter
   Sodium [extracellular space] + L-Proline [extracellular space] -> Sodium [cytosol] + L-Proline [cytosol]
   Genes: k141_39_127

36. Putrescine/ornithine antiporter
   Ornithine [cytosol] + Putrescine [extracellular space] <-> Ornithine [extracellular space] + Putrescine [cytosol]

37. Spermidine transport in via proton antiport
   H+ [extracellular space] + Spermidine [cytosol] -> H+ [cytosol] + Spermidine [extracellular space]

38. Succinate transport via proton symport
   H+ [extracellular space] + Succinate [extracellular space] -> H+ [cytosol] + Succinate [cytosol]
   Genes: k141_130_19

39. Thymine reversible transport via facilated diffusion
   Thymine [extracellular space] <-> Thymine [cytosol]
   Genes: k141_154_362

40. Uracil transport via facilated diffusion
   Uracil [extracellular space] <-> Uracil [cytosol]
   Genes: k141_154_362 or k141_69_4

41. Urea transport via facilitate diffusion
   Urea [extracellular space] <-> Urea [cytosol]
   Genes: k141_109_1 or k141_39_116 or k141_39_127 or k141_63_77

42. D xylose reversible transport
   D-Xylose [extracellular space] <-> D-Xylose [cytosol]
   Genes: k141_165_28